GCA_000024945.1 (dienerlab/2026_strain_course): N10-formyl-tetrahydrofolate biosynthesis
Organism: an organism or community that the file does not name
15 reactions and 5 genes.

1. 5-Methyltetrahydrofolate:L-homocysteine S-methyltransferase, EC 2.1.1.13
   Homocysteine + 5-Methyltetrahydrofolate -> L-Methionine + Tetrahydrofolate  (cytosol)
   Genes: CP001820_1_1856

2. 5,6,7,8-Tetrahydrofolate:NAD+ oxidoreductase, EC 1.5.1.3
   NAD + Tetrahydrofolate <-> H+ + NADH + Dihydrofolate  (cytosol)
   Genes: CP001820_1_1386

3. 5,6,7,8-Tetrahydrofolate:NADP+ oxidoreductase, EC 1.5.1.3
   NADP + Tetrahydrofolate <-> H+ + NADPH + Dihydrofolate  (cytosol)
   Genes: CP001820_1_1386

4. Dihydrofolate:NAD+ oxidoreductase, EC 1.5.1.3
   NAD + Dihydrofolate <-> H+ + NADH + Folate  (cytosol)
   Genes: CP001820_1_1386

5. Dihydrofolate:NADP+ oxidoreductase, EC 1.5.1.3
   H+ + NADPH + Folate -> NADP + Dihydrofolate  (cytosol)
   Genes: CP001820_1_1386

6. 5,6,7,8-tetrahydrofolate:NADP+ oxidoreductase, EC 1.5.1.3
   2 H+ + 2 NADPH + Folate -> 2 NADP + Tetrahydrofolate  (cytosol)
   Genes: CP001820_1_1386

7. 5,10-Methylenetetrahydrofolate:glycine hydroxymethyltransferase, EC 2.1.2.1
   H2O + Glycine + 5-10-Methylenetetrahydrofolate <-> L-Serine + Tetrahydrofolate  (cytosol)
   Genes: CP001820_1_1094

8. 5,10-methylenetetrahydromethanopterin:glycine hydroxymethyltransferase, EC 2.1.2.1
   L-Serine + H4MPT -> H2O + Glycine + 5,10-Methylenetetrahydromethanopterin  (cytosol)
   Genes: CP001820_1_1094 Closed in the default model.

9. glycine synthase, EC 1.8.1.4
   NAD + Glycine + Tetrahydrofolate -> CO2 + NH3 + NADH + 5-10-Methylenetetrahydrofolate  (cytosol)

10. 5,10-methylenetetrahydrofolate:NADP+ oxidoreductase, EC 1.5.1.5
   NADP + 5-10-Methylenetetrahydrofolate <-> NADPH + 5-10-Methenyltetrahydrofolate  (cytosol)
   Genes: CP001820_1_1521

11. 5,10-Methenyltetrahydrofolate 5-hydrolase(decyclizing), EC 3.5.4.9
   H2O + 5-10-Methenyltetrahydrofolate <-> H+ + 10-Formyltetrahydrofolate  (cytosol)
   Genes: CP001820_1_1521

12. 5,10-Methylenetetrahydrofolate:dUMP C-methyltransferase, EC 2.1.1.45
   5-10-Methylenetetrahydrofolate + dUMP -> Dihydrofolate + dTMP  (cytosol)
   Genes: CP001820_1_1387

13. TMDSf, EC 2.1.1.45
   5-10-Methylenetetrahydrofolate + dUMP + FMNH2 <-> H+ + FMN + Tetrahydrofolate + dTMP  (cytosol)
   Genes: CP001820_1_1387

14. 5,6,7,8-Tetrahydrofolate:NAD+ oxidoreductase, EC 1.5.1.3
   2 H+ + 2 NADH + Folate -> 2 NAD + Tetrahydrofolate  (cytosol)
   Genes: CP001820_1_1386

15. 5-methyltetrahydropteroyltri-L-glutamate:L-selenohomocysteine Se-methyltransferase, EC 2.1.1.13
   5-Methyltetrahydropteroyltri-L-glutamate + Selenohomocysteine <-> Tetrahydropteroyltri-L-glutamate + Selenomethionine  (cytosol)
   Genes: CP001820_1_1856

Genes: CP001820_1_1386, CP001820_1_1094, CP001820_1_1856, CP001820_1_1521, CP001820_1_1387